1203465.3 (emmamglass/ProbioticsAndWomensHealth), a genome-scale metabolic model of Bacteroides timonensis AP1: subsystems with one or two reactions
The model file names no subsystems; reactions are grouped by the subsystem or pathway that their identifiers have in BiGG, VMH, KEGG or MetaCyc, so a group may be only a fragment of its pathway.
Identifiers like bis:DXK01_002960 are KEGG genes, often of other species, which seem to stand in for this genome's matching genes.

Cyanoamino acid metabolism
1. (R)-Prunasin beta-D-glucohydrolase (rxn15343_c), EC 3.2.1.118
   H2O + (R)-Prunasin <-> Mandelonitrile + ALPHA-D-GLUCOSE  (cytosol)
   Genes: bis:DXK01_002960 or bis:DXK01_005890 or bcel:BcellWH2_02291 or bis:DXK01_012840 or salh:HMF8227_00894 or bcel:BcellWH2_03004 or lpk:LACPI_0678 or bis:DXK01_008695 or bcel:BcellWH2_02424 or bcel:BcellWH2_03000 or bfs:BF9343_2818 or bcel:BcellWH2_03644 or bcel:BcellWH2_02159 or bcel:BcellWH2_03348 or bcel:BcellWH2_02271 or scn:Solca_0062 or bcel:BcellWH2_02999 or bcel:BcellWH2_04481 or bis:DXK01_002555 or bcel:BcellWH2_04356 or afd:Alfi_1610 or bcel:BcellWH2_02034 or ash:AL1_15910 or bcel:BcellWH2_02908 or bcel:BcellWH2_02312 or bcel:BcellWH2_03042 or bcel:BcellWH2_04094 or bcel:BcellWH2_02557
2. amygdalin beta-glucosidase (rxn15387_c), EC 3.2.1.117
   (R)-Prunasin + ALPHA-D-GLUCOSE <-> (R)-Amygdalin + H2O  (cytosol)
   Genes: bis:DXK01_002960 or bis:DXK01_005890 or bcel:BcellWH2_02291 or bis:DXK01_012840 or salh:HMF8227_00894 or bcel:BcellWH2_03004 or lpk:LACPI_0678 or bis:DXK01_008695 or bcel:BcellWH2_02424 or bcel:BcellWH2_03000 or bfs:BF9343_2818 or bcel:BcellWH2_03644 or bcel:BcellWH2_02159 or bcel:BcellWH2_03348 or bcel:BcellWH2_02271 or scn:Solca_0062 or bcel:BcellWH2_02999 or bcel:BcellWH2_04481 or bis:DXK01_002555 or bcel:BcellWH2_04356 or afd:Alfi_1610 or bcel:BcellWH2_02034 or ash:AL1_15910 or bcel:BcellWH2_02908 or bcel:BcellWH2_02312 or bcel:BcellWH2_03042 or bcel:BcellWH2_04094 or bcel:BcellWH2_02557

Phenylpropanoid biosynthesis
1. Beta-D-Glucosyl-2-Coumarinate Glucohydrolase (rxn33569_c), EC 3.2.1.21
   beta-D-Glucosyl-2-coumarinate + H2O <-> beta-D-Glucose + 2-Coumarinate  (cytosol)
   Genes: bis:DXK01_002960 or bis:DXK01_005890 or bcel:BcellWH2_02291 or bis:DXK01_012840 or salh:HMF8227_00894 or bcel:BcellWH2_03004 or lpk:LACPI_0678 or bis:DXK01_008695 or bcel:BcellWH2_02424 or bcel:BcellWH2_03000 or bfs:BF9343_2818 or bcel:BcellWH2_03644 or bcel:BcellWH2_02159 or bcel:BcellWH2_03348 or bcel:BcellWH2_02271 or scn:Solca_0062 or bcel:BcellWH2_02999 or bcel:BcellWH2_04481 or bis:DXK01_002555 or bcel:BcellWH2_04356 or afd:Alfi_1610 or bcel:BcellWH2_02034 or ash:AL1_15910 or bcel:BcellWH2_02908 or bcel:BcellWH2_02312 or bcel:BcellWH2_03042 or bcel:BcellWH2_04094 or bcel:BcellWH2_02557
2. S-Adenosyl-L-Methionine:Caffeoyl-Coa 3-O-Methyltransferase (rxn33703_c), EC 2.1.1.104
   5-Hydroxyferuloyl-CoA + S-Adenosyl-L-methionine <-> Sinapoyl-CoA + S-Adenosyl-homocysteine + H+  (cytosol)
   Genes: bis:DXK01_006405

superpathway of seleno-compound metabolism
1. O3-Acetyl-L-serine acetate-lyase (adding hydrogen sulfide) (rxn35480_c), EC 2.5.1.47
   O-Acetyl-L-serine + Selenide <-> Selenocysteine + Acetate  (cytosol)
   Genes: bcel:BcellWH2_01464 or bcel:BcellWH2_02949 or pfla:Pflav_073950

Biosynthesis of unsaturated fatty acids
1. rxn07573 (rxn07573_c), EC 1.1.1.-
   3-Oxostearoyl-CoA + NADPH + H+ <-> 3-Hydroxystearoyl-CoA + NADP  (cytosol)
   Genes: dwd:DSCW_59070 or ddr:Deide_05550 or aph:APH_0668 or bcel:BcellWH2_03507 or jeo:JMA_16480 or baco:OXB_3558 or parc:CI960_01305 or bcel:BcellWH2_03918

glycerol degradation V
1. Phosphoenolpyruvate:glycerone phosphotransferase (rxn00745_c), EC 2.7.1.121
   Glycerone + Phosphoenolpyruvate -> Glycerone-phosphate + Pyruvate  (cytosol)
   Genes: bcel:BcellWH2_01198 or bis:DXK01_020520

Naphthalene degradation
1. Alcohol:Nad+ Oxidoreductase (rxn31891_c), EC 1.1.1.1
   (2-Naphthyl)methanol + NAD <-> 2-Naphthaldehyde + NADH + H+  (cytosol)
   Genes: apak:AP3564_02700 or pasa:BAOM_1155 or dho:Dia5BBH33_05480 or ttm:Tthe_0864 or bfr:BF1290 or bsm:BSM4216_0410 or mwa:E4K62_17995 or dho:Dia5BBH33_05430
2. 1-Hydroxymethylnaphthalene:Nad+ Oxidoreductase (rxn04726_c), EC 1.1.1.1
   1-Naphthalenemethanol + NAD <-> 1-Naphthaldehyde + NADH + H+  (cytosol)
   Genes: apak:AP3564_02700 or pasa:BAOM_1155 or dho:Dia5BBH33_05480 or ttm:Tthe_0864 or bfr:BF1290 or bsm:BSM4216_0410 or mwa:E4K62_17995 or dho:Dia5BBH33_05430

Limonene and pinene degradation
1. 4-isopropenyl-7-methyloxepan-2-one lactonohydrolase (rxn14136_c), EC 3.1.1.83
   (4S,7R)-4-Isopropenyl-7-methyl-2-oxo-oxepanone + H2O -> (3S)-6-Hydroxy-3-isopropenyl-heptanoate + H+  (cytosol)
   Genes: lmoi:VV02_08280
2. Perillyl-alcohol:NAD+ oxidoreductase (rxn02772_c), EC 1.1.1.144
   Perillyl alcohol + NAD <-> Perillaldehyde + NADH + H+  (cytosol)
   Genes: ag:AAC25032

Caprolactam degradation
1. epsilon-Caprolactone lactonohydrolase (rxn02663_c), EC 3.1.1.-, 3.1.1.17
   2-Oxepanone + H2O -> 6-Hydroxyhexanoate + H+  (cytosol)
   Genes: lmoi:VV02_08280 or psl:Psta_4204 or add:HUW48_06260
2. N-cyclohexylformamide hydro-lyase (rxn04023_c), EC 4.2.1.103
   N-Cyclohexylformamide + H+ <-> Cyclohexyl isocyanide + H2O  (cytosol)
   Genes: brk:CWS35_35285

lactose degradation II
1. 3-Ketolactose Hydrolase (rxn38162_c), EC 3.2.1.23
   3-Ketolactose + H2O <-> 3-Keto-beta-D-galactose + beta-D-Glucose  (cytosol)
   Genes: sphe:GFH32_12385 or bis:DXK01_004955 or marf:CJ739_723 or fgg:FSB75_17425 or bth:BT_3340 or bis:DXK01_000325 or bcel:BcellWH2_02728 or bcel:BcellWH2_02971 or bcel:BcellWH2_02541 or bcel:BcellWH2_02841 or bcel:BcellWH2_03347 or bcel:BcellWH2_00902 or alus:STSP2_02465 or vbh:CMV30_06060 or boa:Bovatus_02544 or bcel:BcellWH2_04483 or kbs:EPA93_47350 or fln:FLA_2999 or bcel:BcellWH2_02350 or alus:STSP2_02529 or bis:DXK01_020470 or tth:TT_P0220 or bis:DXK01_001125 or bis:DXK01_020995 or lrs:PX52LOC_03356 or sus:Acid_2894 or dys:G7050_11075 or bis:DXK01_003165 or bth:BT_4050 or psn:Pedsa_3402 or bcel:BcellWH2_01162 or bis:DXK01_017405 or vbh:CMV30_05015 or pms:KNP414_06207 or pje:CRM71_14140 or gma:AciX8_2235 or pbas:SMSP2_00788 or bvu:BVU_1785 or bcel:BcellWH2_00901

molybdenum cofactor biosynthesis
1. ATP:molybdopterin adenylyltransferase (rxn16574_c), EC 2.7.7.75
   Molybdopterin + ATP <-> 5'-O-{[({[(5aR,8R,9aR)-2-amino-4-oxo-6-sulfanyl-7-sulfido-3,5,5a,8,9a,10-hexahydro-4H-pyrano[3,2-g]pteridin-8-yl]methoxy}phosphinato)oxy]phosphinato}adenosine + PPi  (cytosol)
   Genes: rpne:NCTC8284_03738
2. Adenylyl-Molybdopterin:Molybdate Molybdate Transferase (Amp-Forming) (rxn16583_c), EC 2.10.1.1
   Molybdate + 5'-O-{[({[(5aR,8R,9aR)-2-amino-4-oxo-6-sulfanyl-7-sulfido-3,5,5a,8,9a,10-hexahydro-4H-pyrano[3,2-g]pteridin-8-yl]methoxy}phosphinato)oxy]phosphinato}adenosine + H+ <-> Mo-molybdopterin + H2O + AMP  (cytosol)
   Genes: aai:AARI_04680 or iva:Isova_2221 or lxl:KDY119_02433

enterobacterial common antigen biosynthesis
1. Udp-N-Acetyl-D-Glucosamine:Undecaprenyl-Phosphate N-Acetyl-D-Glucosamine Phosphotransferase (rxn08040_c), EC 2.7.8.33
   UDP-N-acetylglucosamine + Undecaprenylphosphate <-> Undecaprenyl diphospho N-acetyl-glucosamine + UMP  (cytosol)
   Genes: myz:BK054_15550 or ffa:FFWV33_16615 or bcel:BcellWH2_01416 or parc:CI960_03185 or gur:Gura_3046 or ego:BBD34_05865

Butirosin and neomycin biosynthesis
1. FMNH2:NAD+ oxidoreductase (rxn03974_c), EC 1.5.1.-, 1.5.1.29, 1.5.1.39
   FMNH2 + NAD <-> FMN + NADH + H+  (cytosol)
   Genes: bcel:BcellWH2_01611 or fpa:FPR_06350 or psil:PMA3_18105 or mpi:Mpet_2012 or ega:AL523_06375
2. FMN reductase (rxn13939_c), EC 1.5.1.-, 1.5.1.29, 1.5.1.38
   NADPH + FMN + H+ <-> NADP + FMNH2  (cytosol)
   Genes: bcel:BcellWH2_01611 or fpa:FPR_06350 or mpi:Mpet_2012 or ega:AL523_06375 or pkc:PKB_2483

Penicillin and cephalosporin biosynthesis
1. Cephalosporin-C acetylhdrolase (rxn02196_c), EC 3.1.1.41
   Cephalosporin C + H2O <-> Deacetylcephalosporin C + Acetate + H+  (cytosol)
   Genes: bcel:BcellWH2_02032 or fgg:FSB75_00225 or bacw:QR42_01840 or marf:CJ739_1188

superpathway of cytosolic glycolysis (plants), pyruvate dehydrogenase and TCA cycle
1. 2-Oxoglutarate dehydrogenase complex (rxn17745_c), EC 1.2.1.M9, 1.2.4.2, 1.8.1.4
   NAD + CoA + 2-Oxoglutarate <-> NADH + CO2 + Succinyl-CoA  (cytosol)
   Genes: bcel:BcellWH2_03586 or bcel:BcellWH2_03584 or bcel:BcellWH2_02863

Glycosphingolipid biosynthesis - ganglio series
1. N-Acetyl-D-galactosaminyl-(N-acetylneuraminyl)-D-galactosyl-D- glucosylceramide N-acetylhexosaminohydrolase (rxn15478_c), EC 3.2.1.52
   GM2 + H2O <-> N-Acetyl-beta-D-galactosamine + GM3  (cytosol)
   Genes: bcel:BcellWH2_01811 or bcel:BcellWH2_03463 or bcel:BcellWH2_04347 or gdj:Gdia_1396 or air:NCTC12972_01684 or bcel:BcellWH2_02351 or acto:C3V41_11165 or fbe:FF125_09250

dTDP-3-acetamido-alpha-D-fucose biosynthesis
1. Dtdp-4-Dehydro-6-Deoxy-Alpha-D-Glucopyranose:Dtdp-3-Dehydro-6-Deoxy-Alpha-D-Galactopyranose Isomerase (rxn16742_c), EC 5.3.2.3
   dTDP-4-oxo-6-deoxy-D-glucose <-> TDP-3-keto-6-deoxy--alphaD-galactose  (cytosol)
   Genes: ag:AAS55720
2. Dtdp-3-Amino-3,6-Dideoxy-Alpha-D-Galactopyranose:2-Oxoglutarate Aminotransferase (rxn16665_c), EC 2.6.1.90
   dTDP-3-amino-3,6-dideoxy-alpha-D-galactopyranose + 2-Oxoglutarate <-> TDP-3-keto-6-deoxy--alphaD-galactose + L-Glutamate  (cytosol)
   Genes: ag:AAS55722

pyruvate fermentation to acetate and lactate I
1. Pyruvate Dehydrogenase (rxn30418_c), EC 1.2.1.-, 1.2.1.M10, 1.2.4.1
   NAD + CoA + Pyruvate <-> NADH + CO2 + Acetyl-CoA  (cytosol)
   Genes: bcel:BcellWH2_03584 or bcel:BcellWH2_02863

Isoflavonoid biosynthesis
1. 2',7-dihydroxy-4',5'-methylenedioxyisoflavone reductase (rxn38372_c), EC 1.3.1.45
   Vestitone + NADP <-> 2'-Hydroformononetin + NADPH + 2 H+  (cytosol)
   Genes: dax:FDQ92_13150

beta-alanine biosynthesis II
1. Propionate--Coa Ligase (rxn28089_c), EC 6.2.1.1, 6.2.1.17
   ATP + CoA + Propionate -> PPi + AMP + H+ + Propionyl-CoA  (cytosol)
   Genes: bcel:BcellWH2_02110 or rch:RUM_09930

N-Glycan biosynthesis
1. GDPmannose:dolichyl-phosphate O-beta-D-mannosyltransferase (rxn05918_c), EC 2.4.1.83
   Dolichyl phosphate + H+ + GDP-mannose <-> Dolichyl phosphate D-mannose + GDP  (cytosol)
   Genes: fac:FACI_IFERC01G1949 or bcel:BcellWH2_01027 or tvo:TVG0887952 or fnu:FN1094

superpathway of (Kdo)2-lipid A biosynthesis
1. D-Arabinose-5-Phosphate Aldose-Ketose-Isomerase (rxn32044_c), EC 5.3.1.13
   D-Ribulose5-phosphate <-> D-Arabinose5-phosphate  (cytosol)
   Genes: bcel:BcellWH2_02586

C5-Branched dibasic acid metabolism
1. Itaconate--CoA ligase (ADP-forming) (rxn30152_c), EC 6.2.1.5
   Itaconate + ATP + CoA <-> Itaconyl-CoA + ADP + Phosphate  (cytosol)
   Genes: bcel:BcellWH2_04951 or bcel:BcellWH2_04952 or bcac:CGC64_13280

Biosynthesis of ansamycins
1. 1-deoxy-1-imino-D-erythrose 4-phosphate synthase (rxn38499_c), EC 2.2.1.1
   Aminofructose 6-phosphate + ribose-5-phosphate <-> Iminoerythrose 4-phosphate + Sedoheptulose7-phosphate  (cytosol)
   Genes: bis:DXK01_019385

Carbon fixation in photosynthetic organisms
1. Transketolase, Putative (rxn31366_c), EC 2.2.1.1
   D-fructose-6-phosphate + Glyceraldehyde3-phosphate <-> D-Xylulose5-phosphate + D-Erythrose4-phosphate  (cytosol)
   Genes: bis:DXK01_019385
2. Sedoheptulose 1,7-Bisphosphate D-Glyceraldehyde-3-Phosphate-Lyase (rxn31868_c), EC 4.1.2.-, 4.1.2.13
   Glycerone-phosphate + D-Erythrose4-phosphate <-> Sedoheptulose 1,7-bisphosphate  (cytosol)
   Genes: bcel:BcellWH2_04390

nylon-6 oligomer degradation
1. N-(6-Aminohexanoyl)-6-aminohexanoate amidohydrolase (rxn00044_c), EC 3.5.1.46
   N-(6-Aminohexanoyl)-6-aminohexanoate + H2O <-> 2 Epsilcapramine  (cytosol)
   Genes: ag:BAA05087

Aminobenzoate degradation
1. Acylamide aminohydrolase (rxn03869_c), EC 3.5.1.4
   Benzamide + H2O -> Benzoate + NH3  (cytosol)
   Genes: lagg:B0E33_10030 or vei:Veis_0353
2. rxn07541 (rxn07541_c), EC 1.7.1.-
   o-Nitrobenzoate + 2 NADPH + 2 H+ <-> o-Hydroxylaminobenzoate + H2O + 2 NADP  (cytosol)
   Genes: ag:BAF56676

Xylene degradation
1. 4-Methylcatechol:oxygen 2,3-oxidoreductase(decyclizing) (rxn03607_c), EC 1.13.11.2
   4-Methylcatechol + O2 -> 2-Hydroxy-5-methyl-cis,cis-muconic semialdehyde + H+  (cytosol)
   Genes: sdj:NCTC13534_00262
2. 3-Methylcatechol:oxygen 2,3-oxidoreductase(decyclizing) (rxn02861_c), EC 1.13.11.2
   O2 + 3-Methylcatechol -> 2-Hydroxy-6-oxo-hept-2,4-dienoate + H+  (cytosol)
   Genes: sdj:NCTC13534_00262

Arachidonic acid metabolism
1. Glutathione: 15-HPETE oxidoreductase (rxn04841_c), EC 1.11.1.9
   15(S)-HPETE + 2 GSH -> 15(S)-HETE + H2O + Oxidized glutathione  (cytosol)
   Genes: hdn:Hden_1961 or stb:SGPB_1411 or bcel:BcellWH2_00480
2. Glutathione: 5-HPETE oxidoreductase (rxn04840_c), EC 1.11.1.9
   5(S)-HPETE + 2 GSH -> 5-HETE + H2O + Oxidized glutathione  (cytosol)
   Genes: hdn:Hden_1961 or stb:SGPB_1411 or bcel:BcellWH2_00480

cyanate degradation
1. Carbonic acid hydro-lyase (rxn37640_c), EC 4.2.1.1
   H+ + H2CO3 <-> H2O + CO2  (cytosol)
   Genes: alg:AQULUS_11450

Kdo transfer to lipid IVA III (Chlamydia)
1. Cmp-3-Deoxy-D-Manno-Oct-2-Ulosonate:(Kdo)2-Lipid Iva 3-Deoxy-D-Manno-Oct-2-Ulosonate Transferase [(2->8) Glycosidic Bond-Forming] (rxn16607_c), EC 2.4.99.14
   CMP-KDO + kdo2-lipid iva <-> Kdo3-lipid IVA + CMP + H+  (cytosol)
   Genes: bcel:BcellWH2_03393 or hhl:Halha_2401

Ether lipid metabolism
1. Plasmanylcholine 2-acylhydrolase (rxn07264_c), EC 3.1.1.4
   1-Radyl-2-acyl-sn-glycero-3-phosphocholine + H2O <-> 1-Alkyl-sn-glycero-3-phosphocholine + Carboxylic acid + H+  (cytosol)
   Genes: sku:Sulku_2659
2. Plasmenylethanolamine 2-acylhydrolase (rxn07256_c), EC 3.1.1.4
   Plasmenylethanolamine + H2O <-> 1-Alkenylglycerophosphoethanolamine + Carboxylic acid + H+  (cytosol)
   Genes: sku:Sulku_2659

Rapoport-Luebering glycolytic shunt
1. Mipp1 (rxn21401_c), EC 3.1.3.80
   DPG + H2O <-> Phosphate + 2-Phospho-D-glycerate  (cytosol)
   Genes: fmo:C4N19_07540

Lysine degradation
1. L-Lysine 2,3-aminomutase (rxn00321_c), EC 5.4.3.2
   L-Lysine <-> L-beta-Lysine  (cytosol)
   Genes: bcel:BcellWH2_04542

Biosynthesis of type II polyketide products
1. R09354 (rxn16195_c)
   Plicamycin -> 4'-keto-mithramycin + 2 H+  (cytosol)
   Genes: ag:CAK50787

capsaicin biosynthesis
1. RXN-8926 (rxn25238_c)
   Isobutyryl-CoA + 3 H2O + H+ + 2 Malonyl-acyl-carrierprotein- <-> (E)-8-methyl-6-nonenoate + 4 O2 + CoA + 2 ACP  (cytosol)
2. rxn41088_c
   9 NADPH + 8 H+ + Isobutyryl-CoA + 2 Malonyl-acyl-carrierprotein- <-> 5 H2O + 9 NADP + CoA + 2 ACP + (E)-8-methyl-6-nonenoate  (cytosol)

iron reduction and absorption
1. RXN-9458.ce (rxn25583_c)
   2 Fe2+ [extracellular] <-> 2 Fe2+ [cytosol]

L-lysine biosynthesis I
1. L-Aspartate-4-Semialdehyde Hydro-Lyase (Adding Pyruvate And Cyclizing) (rxn01644_c), EC 4.2.1.52
   Pyruvate + L-Aspartate4-semialdehyde -> Dihydrodipicolinate + 2 H2O + H+  (cytosol)

L-methionine biosynthesis IV (archaea)
1. rxn41427_c, EC 2.8.1.m
   3 H+ + H2S + L-Aspartate4-semialdehyde + 2 Reduced-ferredoxins <-> H2O + Homocysteine + 2 Oxidized-ferredoxins  (cytosol)

assimilatory sulfate reduction II
1. SULFITE-REDUCTASE-FERREDOXIN-RXN (rxn27266_c), EC 1.8.7.1
   3 H2O + H2S + 6 Oxidized-ferredoxins <-> 6 H+ + Sulfite + 6 Reduced-ferredoxins  (cytosol)